AGORA 1.03 Laribacter hongkongensis HLHK9: Transport, extracellular
Organism: Laribacter hongkongensis HLHK9
130 reactions and 96 genes.

1. N-Acetyl-D-glucosamine transport via PEP:Pyr PTS
   N-acetyl-D-glucosamine [extracellular space] + Phosphoenolpyruvate [cytosol] -> N-acetyl-D-glucosamine 6-phosphate(2-) [cytosol] + pyruvate [cytosol]
   Genes: 557598.5.peg.2757

2. Acetate Reversible Transport via Proton Symport
   acetate [extracellular space] + proton [extracellular space] <-> acetate [cytosol] + proton [cytosol]

3. Adenosine Transport Cnt3
   Adenosine [extracellular space] + proton [extracellular space] <-> Adenosine [cytosol] + proton [cytosol]

4. Adenosylcobalamin transport via ABC system
   Adenosylcobalamin [extracellular space] + ATP [cytosol] + Water [cytosol] -> Adenosylcobalamin [cytosol] + ADP [cytosol] + proton [cytosol] + hydrogenphosphate [cytosol]
   Genes: 557598.5.peg.3019

5. L-alanyl-L-aspartate transport via ABC system
   L-alanyl-L-aspartate [extracellular space] + ATP [cytosol] + Water [cytosol] -> ADP [cytosol] + L-alanyl-L-aspartate [cytosol] + proton [cytosol] + hydrogenphosphate [cytosol]
   Genes: 557598.5.peg.650 or 557598.5.peg.1054

6. L-alanyl-L-glutamine transport via ABC system
   L-alanyl-L-glutamine [extracellular space] + ATP [cytosol] + Water [cytosol] -> ADP [cytosol] + L-alanyl-L-glutamine [cytosol] + proton [cytosol] + hydrogenphosphate [cytosol]
   Genes: 557598.5.peg.650 or 557598.5.peg.1054

7. L-alanyl-L-glutamate transport via ABC system
   L-alanyl-L-glutamate [extracellular space] + ATP [cytosol] + Water [cytosol] -> ADP [cytosol] + L-alanyl-L-glutamate [cytosol] + proton [cytosol] + hydrogenphosphate [cytosol]
   Genes: 557598.5.peg.650 or 557598.5.peg.1054

8. L-alanylglycine transport via ABC system
   L-alanylglycine [extracellular space] + ATP [cytosol] + Water [cytosol] -> ADP [cytosol] + L-alanylglycine [cytosol] + proton [cytosol] + hydrogenphosphate [cytosol]
   Genes: 557598.5.peg.650 or 557598.5.peg.1054

9. L-alanyl-L-histidine transport via ABC system
   L-alanyl-L-histidine [extracellular space] + ATP [cytosol] + Water [cytosol] -> ADP [cytosol] + L-alanyl-L-histidine [cytosol] + proton [cytosol] + hydrogenphosphate [cytosol]
   Genes: 557598.5.peg.650 or 557598.5.peg.1054

10. L-alanyl-L-leucine transport via ABC system
   L-alanyl-L-leucine [extracellular space] + ATP [cytosol] + Water [cytosol] -> ADP [cytosol] + L-alanyl-L-leucine [cytosol] + proton [cytosol] + hydrogenphosphate [cytosol]
   Genes: 557598.5.peg.650 or 557598.5.peg.1054

11. L-alanyl-L-threonine transport via ABC system
   L-alanyl-L-threonine [extracellular space] + ATP [cytosol] + Water [cytosol] -> ADP [cytosol] + L-alanyl-L-threonine [cytosol] + proton [cytosol] + hydrogenphosphate [cytosol]
   Genes: 557598.5.peg.650 or 557598.5.peg.1054

12. Alanine-Sodium symporter
   L-alanine [extracellular space] + Sodium [extracellular space] <-> L-alanine [cytosol] + Sodium [cytosol]
   Genes: 557598.5.peg.2559

13. arbutin transport via PEP:Pyr PTS
   Arbutin [extracellular space] + Phosphoenolpyruvate [cytosol] -> Arbutin 6-phosphate [cytosol] + pyruvate [cytosol]
   Genes: 557598.5.peg.2757

14. L arginine transport in via proton symport
   L-argininium(1+) [extracellular space] + proton [extracellular space] -> L-argininium(1+) [cytosol] + proton [cytosol]

15. Y+Lat2 Utilized Transport
   L-argininium(1+) [extracellular space] + Ornithine [cytosol] <-> L-argininium(1+) [cytosol] + Ornithine [extracellular space]
   Genes: 557598.5.peg.2553 or 557598.5.peg.812 or 557598.5.peg.290 or 557598.5.peg.2554 or 557598.5.peg.294 or 557598.5.peg.93

16. arsenobetaine transport in via proton symport
   Arsenobetaine [extracellular space] + proton [extracellular space] <-> Arsenobetaine [cytosol] + proton [cytosol]
   Genes: 557598.5.peg.1588

17. L-asparagine reversible transport via proton symport
   L-asparagine [extracellular space] + proton [extracellular space] <-> L-asparagine [cytosol] + proton [cytosol]

18. L-aspartate transport via ABC system, EC 3.6.3.21
   L-aspartate(1-) [extracellular space] + ATP [cytosol] + Water [cytosol] -> ADP [cytosol] + L-aspartate(1-) [cytosol] + proton [cytosol] + hydrogenphosphate [cytosol]
   Genes: 557598.5.peg.30 and 557598.5.peg.28 and 557598.5.peg.27 and 557598.5.peg.29

19. Biotin transport via ABC system
   ATP [cytosol] + Biotin [extracellular space] + Water [cytosol] -> ADP [cytosol] + Biotin [cytosol] + proton [cytosol] + hydrogenphosphate [cytosol]

20. Calcium transport via proton antiport, irreversible
   calcium(2+) [extracellular space] + proton [cytosol] -> calcium(2+) [cytosol] + proton [extracellular space]

21. Cob(1)alamin transport via ABC system, EC 3.6.3.33
   ATP [cytosol] + Cob(I)alamin [extracellular space] + Water [cytosol] -> ADP [cytosol] + Cob(I)alamin [cytosol] + proton [cytosol] + hydrogenphosphate [cytosol]
   Genes: 557598.5.peg.3021 and 557598.5.peg.3019

22. Cob(II)alamin transport via ABC system
   ATP [cytosol] + Cob(II)alamin [extracellular space] + Water [cytosol] -> ADP [cytosol] + Cob(II)alamin [cytosol] + proton [cytosol] + hydrogenphosphate [cytosol]
   Genes: 557598.5.peg.3019

23. cadmium transport out via ABC system, EC 3.6.3.3, 3.6.3.46
   ATP [cytosol] + Cadmium [cytosol] + Water [cytosol] -> ADP [cytosol] + Cadmium [extracellular space] + proton [cytosol] + hydrogenphosphate [cytosol]
   Genes: 557598.5.peg.437 or 557598.5.peg.2839

24. L-cysteinylglycine transport via ABC system
   ATP [cytosol] + L-cysteinylglycine [extracellular space] + Water [cytosol] -> ADP [cytosol] + L-cysteinylglycine [cytosol] + proton [cytosol] + hydrogenphosphate [cytosol]
   Genes: 557598.5.peg.650 or 557598.5.peg.1054

25. choline transport via proton symport, reversible
   Choline [extracellular space] + proton [extracellular space] <-> Choline [cytosol] + proton [cytosol]
   Genes: 557598.5.peg.474

26. CO2 Transporter via Diffusion
   carbon dioxide [extracellular space] <-> carbon dioxide [cytosol]

27. cobalt transport in/out via permease (no H+)
   Co2+ [cytosol] <-> Co2+ [extracellular space]

28. L-cysteine reversible transport via proton symport
   L-cysteine [extracellular space] + proton [extracellular space] <-> L-cysteine [cytosol] + proton [cytosol]

29. Fatty acid (dodecanoate) transport via facilitated irreversible diffusion
   laurate [extracellular space] <-> laurate [cytosol]

30. Deoxyribose transport via ABC system
   ATP [cytosol] + 2-deoxy-D-ribose [extracellular space] + Water [cytosol] -> ADP [cytosol] + 2-deoxy-D-ribose [cytosol] + proton [cytosol] + hydrogenphosphate [cytosol]
   Genes: (557598.5.peg.1613 or 557598.5.peg.2002 or 557598.5.peg.989) and 557598.5.peg.1611 and 557598.5.peg.1612 and 557598.5.peg.1610

31. iron (II) transport via ABC system
   ATP [cytosol] + Fe2+ [extracellular space] + Water [cytosol] -> ADP [cytosol] + Fe2+ [cytosol] + proton [cytosol] + hydrogenphosphate [cytosol]
   Genes: 557598.5.peg.2848

32. iron (III) transport via ABC system, EC 3.6.3.30
   ATP [cytosol] + Fe3+ [extracellular space] + Water [cytosol] -> ADP [cytosol] + Fe3+ [cytosol] + proton [cytosol] + hydrogenphosphate [cytosol]

33. formate transport via diffusion
   Formate [extracellular space] <-> Formate [cytosol]

34. D-fructose transport via PEP:Pyr PTS
   D-Fructose [extracellular space] + Phosphoenolpyruvate [cytosol] -> D-Fructose 1-phosphate [cytosol] + pyruvate [cytosol]
   Genes: 557598.5.peg.2757

35. fumarate reversible transport via symport
   Fumarate [extracellular space] + proton [extracellular space] <-> Fumarate [cytosol] + proton [cytosol]
   Genes: 557598.5.peg.292 or (557598.5.peg.943 or 557598.5.peg.1313)

36. Galactitol transport via PEP:Pyr PTS
   galactitol [extracellular space] + Phosphoenolpyruvate [cytosol] -> Galactitol 1-phosphate [cytosol] + pyruvate [cytosol]
   Genes: 557598.5.peg.2757

37. D-glucosamine transport via PEP:Pyr PTS
   D-Glucosamine [extracellular space] + Phosphoenolpyruvate [cytosol] -> D-Glucosamine 6-phosphate [cytosol] + pyruvate [cytosol]
   Genes: 557598.5.peg.2757

38. Glycoaldehydye reversible transport
   glycolaldehyde [extracellular space] <-> glycolaldehyde [cytosol]

39. D-glucose transport via PEP:Pyr PTS
   D-glucose [extracellular space] + Phosphoenolpyruvate [cytosol] -> D-Glucose 6-phosphate [cytosol] + pyruvate [cytosol]
   Genes: 557598.5.peg.2757

40. L-glutamine transport via ABC system, EC 3.6.3.21
   ATP [cytosol] + L-glutamine [extracellular space] + Water [cytosol] -> ADP [cytosol] + L-glutamine [cytosol] + proton [cytosol] + hydrogenphosphate [cytosol]
   Genes: (557598.5.peg.2087 or 557598.5.peg.822) and 557598.5.peg.26

41. L-glutamate transport via ABC system, EC 3.6.3.21
   ATP [cytosol] + L-glutamate(1-) [extracellular space] + Water [cytosol] -> ADP [cytosol] + L-glutamate(1-) [cytosol] + proton [cytosol] + hydrogenphosphate [cytosol]
   Genes: 557598.5.peg.30 and 557598.5.peg.28 and 557598.5.peg.27 and 557598.5.peg.29

42. L-glutamate transport via proton symport, reversible
   L-glutamate(1-) [extracellular space] + proton [extracellular space] <-> L-glutamate(1-) [cytosol] + proton [cytosol]
   Genes: 557598.5.peg.2503 or 557598.5.peg.2594

43. Na+/glutamate symport (reversible)
   L-glutamate(1-) [extracellular space] + Sodium [extracellular space] <-> L-glutamate(1-) [cytosol] + Sodium [cytosol]
   Genes: 557598.5.peg.2503 or 557598.5.peg.2594

44. Glycyl-L-asparagine transport via ABC system
   ATP [cytosol] + Glycyl-L-asparagine [extracellular space] + Water [cytosol] -> ADP [cytosol] + Glycyl-L-asparagine [cytosol] + proton [cytosol] + hydrogenphosphate [cytosol]
   Genes: 557598.5.peg.650 or 557598.5.peg.1054

45. Glycyl-L-aspartate transport via ABC system
   ATP [cytosol] + Glycyl-L-aspartate [extracellular space] + Water [cytosol] -> ADP [cytosol] + Glycyl-L-aspartate [cytosol] + proton [cytosol] + hydrogenphosphate [cytosol]
   Genes: 557598.5.peg.650 or 557598.5.peg.1054

46. Glycine betaine transport via proton symport, reversible
   glycine betaine [extracellular space] + proton [extracellular space] <-> glycine betaine [cytosol] + proton [cytosol]
   Genes: 557598.5.peg.1588

47. Gly-Cys ABC transporter
   ATP [cytosol] + Gly-Cys [extracellular space] + Water [cytosol] -> ADP [cytosol] + Gly-Cys [cytosol] + proton [cytosol] + hydrogenphosphate [cytosol]
   Genes: 557598.5.peg.650 or 557598.5.peg.1054

48. Glycyl-L-glutamine transport via ABC system
   ATP [cytosol] + Glycyl-L-glutamine [extracellular space] + Water [cytosol] -> ADP [cytosol] + Glycyl-L-glutamine [cytosol] + proton [cytosol] + hydrogenphosphate [cytosol]
   Genes: 557598.5.peg.650 or 557598.5.peg.1054

49. Glycyl-L-glutamate transport via ABC system
   ATP [cytosol] + Glycyl-L-glutamate [extracellular space] + Water [cytosol] -> ADP [cytosol] + Glycyl-L-glutamate [cytosol] + proton [cytosol] + hydrogenphosphate [cytosol]
   Genes: 557598.5.peg.650 or 557598.5.peg.1054

50. Transport of Glycylleucine by the Apical Pept1 Amino Acid Transporters
   Glycylleucine [extracellular space] + proton [extracellular space] -> Glycylleucine [cytosol] + proton [cytosol]
   Genes: 557598.5.peg.650 or 557598.5.peg.1054

51. Glycyl-L-methionine transport via ABC system
   ATP [cytosol] + Glycyl-L-methionine [extracellular space] + Water [cytosol] -> ADP [cytosol] + Glycyl-L-methionine [cytosol] + proton [cytosol] + hydrogenphosphate [cytosol]
   Genes: 557598.5.peg.650 or 557598.5.peg.1054

52. Glycyl-L-phenylalanine transport via ABC system
   ATP [cytosol] + Glycylphenylalanine [extracellular space] + Water [cytosol] -> ADP [cytosol] + Glycylphenylalanine [cytosol] + proton [cytosol] + hydrogenphosphate [cytosol]
   Genes: 557598.5.peg.650 or 557598.5.peg.1054

53. Glycyl-L-proline transport via ABC system
   ATP [cytosol] + Glycylproline [extracellular space] + Water [cytosol] -> ADP [cytosol] + Glycylproline [cytosol] + proton [cytosol] + hydrogenphosphate [cytosol]
   Genes: 557598.5.peg.650 or 557598.5.peg.1054

54. Glycyl-L-tyrosine transport via ABC system
   ATP [cytosol] + Glycyl-L-tyrosine [extracellular space] + Water [cytosol] -> ADP [cytosol] + Glycyl-L-tyrosine [cytosol] + proton [cytosol] + hydrogenphosphate [cytosol]
   Genes: 557598.5.peg.650 or 557598.5.peg.1054

55. Glycine Reversible Transport via Proton Symport
   Glycine [extracellular space] + proton [extracellular space] <-> Glycine [cytosol] + proton [cytosol]

56. H2O Transport via Diffusion
   Water [extracellular space] <-> Water [cytosol]

57. h2s transport (diffusion)
   Hydrogen sulfide [extracellular space] <-> Hydrogen sulfide [cytosol]

58. hydrogen transport
   Hydrogen [cytosol] <-> Hydrogen [extracellular space]

59. Hexadecanoate transport via proton symport
   proton [extracellular space] + Hexadecanoate (n-C16:0) [extracellular space] -> proton [cytosol] + Hexadecanoate (n-C16:0) [cytosol]
   Genes: 557598.5.peg.1511 or 557598.5.peg.2179

60. Fatty Acid Transport via Diffusion
   Hexadecanoate (n-C16:0) [extracellular space] <-> Hexadecanoate (n-C16:0) [cytosol]

61. Heme transport via ABC system, EC 3.6.3.41
   ATP [cytosol] + Water [cytosol] + Protoheme [extracellular space] -> ADP [cytosol] + proton [cytosol] + Protoheme [cytosol] + hydrogenphosphate [cytosol]

62. Mercury (Hg+2) ABC transporter
   ATP [cytosol] + Water [cytosol] + Hg2+ [cytosol] -> ADP [cytosol] + proton [cytosol] + Hg2+ [extracellular space] + hydrogenphosphate [cytosol]
   Genes: 557598.5.peg.437 or 557598.5.peg.2839

63. L-histidine reversible transport via proton symport
   proton [extracellular space] + L-histidine [extracellular space] <-> proton [cytosol] + L-histidine [cytosol]

64. Hypoxanthine Transport
   Hypoxanthine [extracellular space] <-> Hypoxanthine [cytosol]
   Genes: 557598.5.peg.443 or 557598.5.peg.149

65. L-isoleucine transport via ABC system
   ATP [cytosol] + Water [cytosol] + L-isoleucine [extracellular space] -> ADP [cytosol] + proton [cytosol] + L-isoleucine [cytosol] + hydrogenphosphate [cytosol]
   Genes: (557598.5.peg.1793 or 557598.5.peg.210) or (557598.5.peg.1791 or 557598.5.peg.212) or (557598.5.peg.208 or 557598.5.peg.1792) or (557598.5.peg.209 or 557598.5.peg.1794)

66. L-leucine transport via ABC system
   ATP [cytosol] + Water [cytosol] + L-leucine [extracellular space] -> ADP [cytosol] + proton [cytosol] + L-leucine [cytosol] + hydrogenphosphate [cytosol]
   Genes: (557598.5.peg.1793 or 557598.5.peg.210) or (557598.5.peg.1791 or 557598.5.peg.212) or (557598.5.peg.208 or 557598.5.peg.1792) or (557598.5.peg.209 or 557598.5.peg.1794)

67. maltose transport via PEP:Pyr PTS
   Maltose [extracellular space] + Phosphoenolpyruvate [cytosol] -> Maltose 6-phosphate [cytosol] + pyruvate [cytosol]
   Genes: 557598.5.peg.2757

68. D-mannose transport via PEP:Pyr PTS
   D-Mannose [extracellular space] + Phosphoenolpyruvate [cytosol] -> D-Mannose 6-phosphate [cytosol] + pyruvate [cytosol]
   Genes: 557598.5.peg.2757

69. L-methionyl-L-alanine transport via ABC system
   ATP [cytosol] + Water [cytosol] + L-methionyl-L-alanine [extracellular space] -> ADP [cytosol] + proton [cytosol] + L-methionyl-L-alanine [cytosol] + hydrogenphosphate [cytosol]
   Genes: 557598.5.peg.650 or 557598.5.peg.1054

70. D-methionine transport via ABC system
   ATP [cytosol] + Water [cytosol] + D-Methionine [extracellular space] -> ADP [cytosol] + proton [cytosol] + D-Methionine [cytosol] + hydrogenphosphate [cytosol]
   Genes: 557598.5.peg.1917 and 557598.5.peg.1916

71. L-methionine S-oxide transport via ABC system
   ATP [cytosol] + Water [cytosol] + L-Methionine Sulfoxide [extracellular space] -> ADP [cytosol] + proton [cytosol] + L-Methionine Sulfoxide [cytosol] + hydrogenphosphate [cytosol]
   Genes: 557598.5.peg.1917 and 557598.5.peg.1916

72. L-methionine-S-oxide reductase, reversible
   L-Methionine Sulfoxide + Reduced thioredoxin <-> Water + L-methionine + Oxidized thioredoxin  (cytosol)
   Genes: 557598.5.peg.1933

73. L-methionine R-oxide transport via ABC system
   ATP [cytosol] + Water [cytosol] + L-methionine-R-sulfoxide [extracellular space] -> ADP [cytosol] + proton [cytosol] + L-methionine-R-sulfoxide [cytosol] + hydrogenphosphate [cytosol]
   Genes: 557598.5.peg.1917 and 557598.5.peg.1916

74. L-methionine transport via ABC system
   ATP [cytosol] + Water [cytosol] + L-methionine [extracellular space] -> ADP [cytosol] + proton [cytosol] + L-methionine [cytosol] + hydrogenphosphate [cytosol]
   Genes: 557598.5.peg.1917 and 557598.5.peg.1916

75. magnesium transport via ABC system, EC 3.6.3.2
   ATP [cytosol] + Water [cytosol] + magnesium [extracellular space] -> ADP [cytosol] + proton [cytosol] + magnesium [cytosol] + hydrogenphosphate [cytosol]

76. Menaquinone secretion (menaquinone 7)
   Menaquinone 7 [extracellular space] -> Menaquinone 7 [cytosol]

77. mannitol transport via PEP:Pyr PTS
   D-Mannitol [extracellular space] + Phosphoenolpyruvate [cytosol] -> D-Mannitol 1-phosphate [cytosol] + pyruvate [cytosol]
   Genes: 557598.5.peg.2757

78. manganese transport in via proton symport
   proton [extracellular space] + Mn2+ [extracellular space] -> proton [cytosol] + Mn2+ [cytosol]

79. Nicotinic acid transport by proton symport reversible
   proton [cytosol] + Nicotinate [cytosol] <-> proton [extracellular space] + Nicotinate [extracellular space]

80. Transport of Ammonium ion
   Ammonium [extracellular space] <-> Ammonium [cytosol]
   Genes: 557598.5.peg.2954 or 557598.5.peg.2743 or 557598.5.peg.3045

81. nitrite transport in via proton symport, reversible
   proton [extracellular space] + Nitrite [extracellular space] <-> proton [cytosol] + Nitrite [cytosol]
   Genes: 557598.5.peg.2652

82. nitrate transport in via proton symport
   proton [extracellular space] + Nitrate [extracellular space] -> proton [cytosol] + Nitrate [cytosol]
   Genes: 557598.5.peg.2652

83. O2 Transport (Diffusion)
   O2 [extracellular space] <-> O2 [cytosol]

84. Octadecanoate transport via proton symport
   proton [extracellular space] + octadecanoate (n-C18:0) [extracellular space] -> proton [cytosol] + octadecanoate (n-C18:0) [cytosol]
   Genes: 557598.5.peg.1511 or 557598.5.peg.2179

85. Fatty Acid Transport via Diffusion
   octadecanoate (n-C18:0) [extracellular space] <-> octadecanoate (n-C18:0) [cytosol]

86. Oxalate secretion by diffusion
   oxalate(2-) [cytosol] -> oxalate(2-) [extracellular space]

87. Lead (Pb+2) ABC transporter
   ATP [cytosol] + Water [cytosol] + Lead [cytosol] -> ADP [cytosol] + proton [cytosol] + Lead [extracellular space] + hydrogenphosphate [cytosol]
   Genes: 557598.5.peg.437 or 557598.5.peg.2839

88. L-phenylalanine reversible transport via proton symport
   proton [extracellular space] + L-phenylalanine [extracellular space] <-> proton [cytosol] + L-phenylalanine [cytosol]

89. phosphate transport via ABC system, EC 3.6.3.27
   ATP [cytosol] + Water [cytosol] + hydrogenphosphate [extracellular space] -> ADP [cytosol] + proton [cytosol] + 2 hydrogenphosphate [cytosol]
   Genes: (557598.5.peg.505 or 557598.5.peg.2567) and (557598.5.peg.507 or 557598.5.peg.2569) and (557598.5.peg.2568 or 557598.5.peg.506) and (557598.5.peg.2570 or 557598.5.peg.508)

90. Transport of Orthophosphate
   proton [extracellular space] + hydrogenphosphate [extracellular space] <-> proton [cytosol] + hydrogenphosphate [cytosol]
   Genes: 557598.5.peg.2376

91. PIt7ir
   3 Sodium [extracellular space] + hydrogenphosphate [extracellular space] -> 3 Sodium [cytosol] + hydrogenphosphate [cytosol]
   Genes: 557598.5.peg.928

92. Pantothenate sodium symporter
   Sodium [extracellular space] + (R)-Pantothenate [extracellular space] -> Sodium [cytosol] + (R)-Pantothenate [cytosol]
   Genes: 557598.5.peg.820

93. Diphosphate export via proton symport
   proton [cytosol] + Diphosphate [cytosol] -> proton [extracellular space] + Diphosphate [extracellular space]
   Genes: 557598.5.peg.2376

94. Putrescine-ABC transport, EC 3.6.3.31
   ATP [cytosol] + Water [cytosol] + Putrescine [extracellular space] -> ADP [cytosol] + proton [cytosol] + hydrogenphosphate [cytosol] + Putrescine [cytosol]
   Genes: 557598.5.peg.2508 and 557598.5.peg.2506 and 557598.5.peg.2507 and (557598.5.peg.1587 or 557598.5.peg.55 or 557598.5.peg.2504)

95. salicin transport via PEP:Pyr PTS
   Phosphoenolpyruvate [cytosol] + Salicin [extracellular space] -> pyruvate [cytosol] + Salicin 6-phosphate [cytosol]
   Genes: 557598.5.peg.2757

96. D sorbitol transport via PEPPyr PTS
   Phosphoenolpyruvate [cytosol] + D-glucitol [extracellular space] -> pyruvate [cytosol] + D-Sorbitol 6-phosphate [cytosol]
   Genes: 557598.5.peg.2757

97. L-serine reversible transport via proton symport
   proton [extracellular space] + L-serine [extracellular space] <-> proton [cytosol] + L-serine [cytosol]
   Genes: 557598.5.peg.1006

98. spermidine transport via ABC system, EC 3.6.3.31
   ATP [cytosol] + Water [cytosol] + Spermidine [extracellular space] -> ADP [cytosol] + proton [cytosol] + hydrogenphosphate [cytosol] + Spermidine [cytosol]
   Genes: 557598.5.peg.2508 and 557598.5.peg.2506 and 557598.5.peg.2507 and (557598.5.peg.1587 or 557598.5.peg.55 or 557598.5.peg.2504)

99. succinate transport via proton symport
   proton [extracellular space] + Succinate [extracellular space] <-> proton [cytosol] + Succinate [cytosol]

100. sucrose transport via PEP:Pyr PTS
   Phosphoenolpyruvate [cytosol] + Sucrose [extracellular space] -> pyruvate [cytosol] + Sucrose 6-phosphate [cytosol]
   Genes: 557598.5.peg.2757

101. thiamine transport via ABC system
   ATP [cytosol] + Water [cytosol] + Thiamin [extracellular space] -> ADP [cytosol] + proton [cytosol] + hydrogenphosphate [cytosol] + Thiamin [cytosol]
   Genes: 557598.5.peg.329

102. L-threonine reversible transport via proton symport
   proton [extracellular space] + L-threonine [extracellular space] <-> proton [cytosol] + L-threonine [cytosol]

103. trehalose transport via PEP:Pyr PTS, EC 2.7.1.69
   Phosphoenolpyruvate [cytosol] + Trehalose [extracellular space] -> pyruvate [cytosol] + alpha,alpha-Trehalose 6-phosphate [cytosol]
   Genes: 557598.5.peg.2757

104. thiosulfate transport via ABC system, EC 3.6.3.25
   ATP [cytosol] + Water [cytosol] + thiosulfate(2-) [extracellular space] -> ADP [cytosol] + proton [cytosol] + hydrogenphosphate [cytosol] + thiosulfate(2-) [cytosol]
   Genes: (557598.5.peg.2958 or 557598.5.peg.1031) or 557598.5.peg.2961

105. Tetradecanoate transport via proton symport
   proton [extracellular space] + tetradecanoate (n-C14:0) [extracellular space] -> proton [cytosol] + tetradecanoate (n-C14:0) [cytosol]
   Genes: 557598.5.peg.1511 or 557598.5.peg.2179

106. Tetradecanoate (Transport)
   tetradecanoate (n-C14:0) [extracellular space] <-> tetradecanoate (n-C14:0) [cytosol]

107. L-tyrosine reversible transport via proton symport
   proton [extracellular space] + L-tyrosine [extracellular space] <-> proton [cytosol] + L-tyrosine [cytosol]

108. uracil transport in via proton symport
   proton [extracellular space] + uracil [extracellular space] -> proton [cytosol] + uracil [cytosol]
   Genes: 557598.5.peg.484

109. Urea Transport via Facilitate Diffusion
   Urea [extracellular space] <-> Urea [cytosol]
   Genes: 557598.5.peg.1001

110. L-valine transport via ABC system
   ATP [cytosol] + Water [cytosol] + L-valine [extracellular space] -> ADP [cytosol] + proton [cytosol] + hydrogenphosphate [cytosol] + L-valine [cytosol]
   Genes: (557598.5.peg.1793 or 557598.5.peg.210) or (557598.5.peg.1791 or 557598.5.peg.212) or (557598.5.peg.209 or 557598.5.peg.1794) or (557598.5.peg.208 or 557598.5.peg.1792)

111. xanthine transport in via proton symport
   proton [extracellular space] + Xanthine [extracellular space] -> proton [cytosol] + Xanthine [cytosol]
   Genes: 557598.5.peg.1502

112. zinc transport via ABC system, EC 3.6.3.5
   ATP [cytosol] + Water [cytosol] + Zinc [extracellular space] -> ADP [cytosol] + proton [cytosol] + hydrogenphosphate [cytosol] + Zinc [cytosol]
   Genes: 557598.5.peg.1272 and 557598.5.peg.1274 and 557598.5.peg.1273

113. Major Facilitator(MFS) TCDB:2.A.1.14.6
   Chloride [extracellular space] <-> Chloride [cytosol]

114. Lysine/Cadaverine antiporter
   1,5-Diaminopentane [cytosol] + proton [extracellular space] + L-lysinium(1+) [extracellular space] <-> 1,5-Diaminopentane [extracellular space] + proton [cytosol] + L-lysinium(1+) [cytosol]
   Genes: 557598.5.peg.416

115. L-lysine reversible transport via proton symport
   proton [extracellular space] + L-lysinium(1+) [extracellular space] <-> proton [cytosol] + L-lysinium(1+) [cytosol]
   Genes: 557598.5.peg.419

116. L-lysine transport out via proton antiport (cytoplasm to extracellular)
   proton [extracellular space] + L-lysinium(1+) [cytosol] -> proton [cytosol] + L-lysinium(1+) [extracellular space]
   Genes: 557598.5.peg.770

117. Copper transport via ABC system, EC 3.6.3.4
   ATP [cytosol] + Cu2+ [extracellular space] + Water [cytosol] -> ADP [cytosol] + Cu2+ [cytosol] + proton [cytosol] + hydrogenphosphate [cytosol]
   Genes: 557598.5.peg.437 or 557598.5.peg.2839

118. Copper export via ATPase, EC 3.6.3, 3.6.3.4
   ATP [cytosol] + Cu2+ [cytosol] + Water [cytosol] -> ADP [cytosol] + Cu2+ [extracellular space] + proton [cytosol] + hydrogenphosphate [cytosol]
   Genes: 557598.5.peg.437 or 557598.5.peg.2839

119. H+/K+ Gastric/Non-Gastric P-ATPase And ABC ATPase, EC 3.6.3.10, 3.6.3.12
   ATP [cytosol] + Water [cytosol] + potassium [extracellular space] -> ADP [cytosol] + proton [extracellular space] + potassium [cytosol] + hydrogenphosphate [cytosol]
   Genes: 557598.5.peg.1477 or 557598.5.peg.1479 or 557598.5.peg.1478

120. potassium transport via uniport reversible (facilitated diffusion)
   potassium [extracellular space] <-> potassium [cytosol]
   Genes: 557598.5.peg.1717 or 557598.5.peg.2771

121. potassium proton antiporter irreversible
   proton [extracellular space] + potassium [cytosol] -> proton [cytosol] + potassium [extracellular space]
   Genes: 557598.5.peg.1404 or 557598.5.peg.1405

122. propionate transporter, irreversible
   propionate [cytosol] -> propionate [extracellular space]

123. propionate transport in via proton symport irreversible
   proton [extracellular space] + propionate [extracellular space] -> proton [cytosol] + propionate [cytosol]

124. Propionate transport via proton symport reversible
   proton [cytosol] + propionate [cytosol] <-> proton [extracellular space] + propionate [extracellular space]

125. L-Proline Reversible Transport via Proton Symport
   proton [extracellular space] + L-proline [extracellular space] <-> proton [cytosol] + L-proline [cytosol]
   Genes: 557598.5.peg.1993

126. L-proline export via diffusion
   L-proline [cytosol] -> L-proline [extracellular space]
   Genes: 557598.5.peg.1993

127. D-ribose transport out via ABC system
   ATP [cytosol] + Water [cytosol] + D-ribose [cytosol] -> ADP [cytosol] + proton [cytosol] + hydrogenphosphate [cytosol] + D-ribose [extracellular space]
   Genes: (557598.5.peg.1613 or 557598.5.peg.2002 or 557598.5.peg.989) and 557598.5.peg.1611 and 557598.5.peg.1612 and 557598.5.peg.1610

128. D-ribose transport via ABC system, EC 3.6.3.17
   ATP [cytosol] + Water [cytosol] + D-ribose [extracellular space] -> ADP [cytosol] + proton [cytosol] + hydrogenphosphate [cytosol] + D-ribose [cytosol]
   Genes: (557598.5.peg.1613 or 557598.5.peg.2002 or 557598.5.peg.989) and 557598.5.peg.1611 and 557598.5.peg.1612 and 557598.5.peg.1610

129. sulfate transport in via proton symport
   proton [extracellular space] + sulfate [extracellular space] <-> proton [cytosol] + sulfate [cytosol]
   Genes: 557598.5.peg.1321

130. Active Transport
   ATP [cytosol] + Water [cytosol] + sulfate [cytosol] -> ADP [cytosol] + proton [cytosol] + hydrogenphosphate [cytosol] + sulfate [extracellular space]
   Genes: 557598.5.peg.2959 and 557598.5.peg.2961 and (557598.5.peg.2958 or 557598.5.peg.1031) and 557598.5.peg.2960